Pathway: Metabolic pathways - Paenarthrobacter sp. GOM3 (part 3 of 7)
KEGG pathway pago01100
Organism: Paenarthrobacter sp. GOM3 (Prokaryotes > Bacteria > Actinomycetota > Paenarthrobacter)
Projected from a reference pathway through KEGG orthologs, so not all of it need apply to this organism.

[beta-Oxidation (module M00087, partly present)]
6. trans-Tetradec-2-enoyl-CoA <=> (S)-3-Hydroxytetradecanoyl-CoA. (S)-3-Hydroxytetradecanoyl-CoA <=> trans-Tetradec-2-enoyl-CoA + H2O (R04740, EC 4.2.1.17). Catalysed by enoyl-CoA hydratase: IRJ34_02185.
7. (S)-3-Hydroxytetradecanoyl-CoA <=> 3-Oxotetradecanoyl-CoA. Reaction R04739. No gene is listed for this step.
8. 3-Oxotetradecanoyl-CoA <=> Lauroyl-CoA + Acetyl-CoA. Lauroyl-CoA + Acetyl-CoA <=> CoA + 3-Oxotetradecanoyl-CoA (R03858, EC 2.3.1.16). Catalysed by acetyl-CoA acyltransferase: IRJ34_08995.
9. Lauroyl-CoA <=> 2-trans-Dodecenoyl-CoA. Lauroyl-CoA + FAD <=> 2-trans-Dodecenoyl-CoA + FADH2 (R03857, EC 1.3.3.6). Catalysed by acyl-CoA oxidase: IRJ34_10805.
10. 2-trans-Dodecenoyl-CoA <=> (S)-3-Hydroxydodecanoyl-CoA. (S)-3-Hydroxydodecanoyl-CoA <=> 2-trans-Dodecenoyl-CoA + H2O (R04170, EC 4.2.1.17). Catalysed by enoyl-CoA hydratase: IRJ34_02185.
11. (S)-3-Hydroxydodecanoyl-CoA <=> 3-Oxododecanoyl-CoA. Reaction R04741. No gene is listed for this step.
12. 3-Oxododecanoyl-CoA <=> Decanoyl-CoA + Acetyl-CoA. Decanoyl-CoA + Acetyl-CoA <=> CoA + 3-Oxododecanoyl-CoA (R04742, EC 2.3.1.16). Catalysed by acetyl-CoA acyltransferase: IRJ34_08995.
13. Decanoyl-CoA <=> trans-Dec-2-enoyl-CoA. Decanoyl-CoA + FAD <=> trans-Dec-2-enoyl-CoA + FADH2 (R04754, EC 1.3.3.6). Catalysed by acyl-CoA oxidase: IRJ34_10805.
14. trans-Dec-2-enoyl-CoA <=> (S)-Hydroxydecanoyl-CoA. (S)-Hydroxydecanoyl-CoA <=> trans-Dec-2-enoyl-CoA + H2O (R04744, EC 4.2.1.17). Catalysed by enoyl-CoA hydratase: IRJ34_02185.
15. (S)-Hydroxydecanoyl-CoA <=> 3-Oxodecanoyl-CoA. Reaction R04743. No gene is listed for this step.
16. 3-Oxodecanoyl-CoA <=> Octanoyl-CoA + Acetyl-CoA. Octanoyl-CoA + Acetyl-CoA <=> CoA + 3-Oxodecanoyl-CoA (R03778, EC 2.3.1.16). Catalysed by acetyl-CoA acyltransferase: IRJ34_08995.
17. Octanoyl-CoA <=> trans-Oct-2-enoyl-CoA. Octanoyl-CoA + FAD <=> trans-Oct-2-enoyl-CoA + FADH2 (R03777, EC 1.3.3.6). Catalysed by acyl-CoA oxidase: IRJ34_10805.
18. trans-Oct-2-enoyl-CoA <=> (S)-3-Hydroxyoctanoyl-CoA. (S)-3-Hydroxyoctanoyl-CoA <=> trans-Oct-2-enoyl-CoA + H2O (R04746, EC 4.2.1.17). Catalysed by enoyl-CoA hydratase: IRJ34_02185.
19. (S)-3-Hydroxyoctanoyl-CoA <=> 3-Oxooctanoyl-CoA. Reaction R04745. No gene is listed for this step.
20. 3-Oxooctanoyl-CoA <=> Hexanoyl-CoA + Acetyl-CoA. Hexanoyl-CoA + Acetyl-CoA <=> CoA + 3-Oxooctanoyl-CoA (R04747, EC 2.3.1.16). Catalysed by acetyl-CoA acyltransferase: IRJ34_08995.
21. Hexanoyl-CoA <=> trans-Hex-2-enoyl-CoA. Hexanoyl-CoA + FAD <=> trans-Hex-2-enoyl-CoA + FADH2 (R04751, EC 1.3.3.6). Catalysed by acyl-CoA oxidase: IRJ34_10805.
22. trans-Hex-2-enoyl-CoA <=> (S)-Hydroxyhexanoyl-CoA. (S)-Hydroxyhexanoyl-CoA <=> trans-Hex-2-enoyl-CoA + H2O (R04749, EC 4.2.1.17). Catalysed by enoyl-CoA hydratase: IRJ34_02185.
23. (S)-Hydroxyhexanoyl-CoA <=> 3-Oxohexanoyl-CoA. Reaction R04748. No gene is listed for this step.
24. 3-Oxohexanoyl-CoA <=> Butanoyl-CoA + Acetyl-CoA. Acetyl-CoA + Butanoyl-CoA <=> CoA + 3-Oxohexanoyl-CoA (R01177, EC 2.3.1.16, 2.3.1.9). Catalysed by acetyl-CoA C-acetyltransferase: IRJ34_01975, IRJ34_06190, IRJ34_10670, IRJ34_10815, IRJ34_14825; acetyl-CoA acyltransferase: IRJ34_08995.
25. Butanoyl-CoA <=> Crotonoyl-CoA. Butanoyl-CoA + FAD <=> FADH2 + Crotonoyl-CoA (R01175, EC 1.3.3.6). Catalysed by acyl-CoA oxidase: IRJ34_10805.
26. Crotonoyl-CoA <=> (S)-3-Hydroxybutanoyl-CoA. (S)-3-Hydroxybutanoyl-CoA <=> Crotonoyl-CoA + H2O (R03026, EC 4.2.1.150, 4.2.1.17). Catalysed by enoyl-CoA hydratase: IRJ34_02185; short-chain-enoyl-CoA hydratase: IRJ34_16020.
27. (S)-3-Hydroxybutanoyl-CoA <=> Acetoacetyl-CoA. Reaction R01975. No gene is listed for this step.
28. Acetoacetyl-CoA <=> Acetyl-CoA. 2 Acetyl-CoA <=> CoA + Acetoacetyl-CoA (R00238, EC 2.3.1.16, 2.3.1.9). Catalysed by acetyl-CoA C-acetyltransferase: IRJ34_01975, IRJ34_06190, IRJ34_10670, IRJ34_10815, IRJ34_14825; acetyl-CoA acyltransferase: IRJ34_08995.

[Heme biosynthesis, plants and bacteria, glutamate => heme (module M00121, partly present)]
1. L-Glutamate <=> L-Glutamyl-tRNA(Glu). tRNA(Glu) + L-Glutamate + ATP <=> L-Glutamyl-tRNA(Glu) + Diphosphate + AMP (R05578, EC 6.1.1.17). Catalysed by glutamyl-tRNA synthetase: gltX (IRJ34_12530), gluQRS (IRJ34_18945).
2. L-Glutamyl-tRNA(Glu) <=> (S)-4-Amino-5-oxopentanoate. Reaction R04109 (IRJ34_13820), as in step 1 of module M00846.
3. (S)-4-Amino-5-oxopentanoate <=> 5-Aminolevulinate. Reaction R02272 (hemL), as in step 2 of module M00846.
4. 5-Aminolevulinate <=> Porphobilinogen. Reaction R00036 (hemB), as in step 3 of module M00846.
5. Porphobilinogen <=> Hydroxymethylbilane. Reaction R00084 (hemC), as in step 4 of module M00846.
6. Hydroxymethylbilane <=> Uroporphyrinogen III. Reaction R03165 (IRJ34_06640, IRJ34_13790), as in step 5 of module M00846.
7. Uroporphyrinogen III <=> Coproporphyrinogen III. Uroporphyrinogen III <=> Coproporphyrinogen III + 4 CO2 (R03197, EC 4.1.1.37). Catalysed by uroporphyrinogen decarboxylase: hemE (IRJ34_13815).
8. Coproporphyrinogen III <=> Protoporphyrinogen IX. Reaction R03220 or R06895. No gene is listed for this step.
9. Protoporphyrinogen IX <=> Protoporphyrin. Protoporphyrinogen IX + 3 Oxygen <=> Protoporphyrin + 3 Hydrogen peroxide (R03222, EC 1.3.3.4). Catalysed by protoporphyrinogen/coproporphyrinogen III oxidase: hemG (IRJ34_13810).
10. Protoporphyrin <=> Heme. Protoporphyrin + Fe2+ <=> Heme + 2 H+ (R00310, EC 4.98.1.1). Catalysed by protoporphyrin/coproporphyrin ferrochelatase: IRJ34_13800.

[Reductive citrate cycle (Arnon-Buchanan cycle) (module M00173, partly present)]
1. Acetyl-CoA <=> Pyruvate. Reaction R01196 or R10866. No gene is listed for this step.
2. Pyruvate <=> Phosphoenolpyruvate. ATP + Pyruvate + H2O <=> AMP + Phosphoenolpyruvate + Orthophosphate (R00199, EC 2.7.9.2). Catalysed by pyruvate, water dikinase: ppsA (IRJ34_09595).
3. Phosphoenolpyruvate <=> Oxaloacetate. Orthophosphate + Oxaloacetate <=> H2O + Phosphoenolpyruvate + CO2 (R00345, EC 4.1.1.31). Catalysed by phosphoenolpyruvate carboxylase: ppc (IRJ34_03435).
- Alternative to steps 2-3: Pyruvate <=> Oxaloacetate. ATP + Pyruvate + HCO3- <=> ADP + Orthophosphate + Oxaloacetate (R00344, EC 6.4.1.1). Catalysed by pyruvate carboxylase: IRJ34_08440.
4. Oxaloacetate <=> (S)-Malate. Reaction R00342. No gene is listed for this step.
5. (S)-Malate <=> Fumarate. Reaction R01082 (IRJ34_06295), as in step 9 of module M00009.
6. Fumarate <=> Succinate. Reaction R02164 (sdhA, IRJ34_06025, sdhC, IRJ34_06035), as in step 8 of module M00009.
7. Succinate <=> Succinyl-CoA. Reaction R00405 (sucD, sucC), as in step 7 of module M00009.
8. Succinyl-CoA <=> 2-Oxoglutarate. Reaction R01197. No gene is listed for this step.
9. 2-Oxoglutarate <=> Isocitrate. Reaction R00267 (IRJ34_05810), as in step 3 of module M00009.
10. Isocitrate <=> cis-Aconitate. Reaction R01900 (acnA), as in step 2 of module M00009.
11. cis-Aconitate <=> Citrate. Reaction R01325 (acnA), as in step 2 of module M00009.
12. Citrate <=> (3S)-Citryl-CoA. Reaction R01322. No gene is listed for this step.
13. (3S)-Citryl-CoA <=> Oxaloacetate + Acetyl-CoA. Reaction R00354. No gene is listed for this step.

[Riboflavin biosynthesis, plants and bacteria, GTP => riboflavin/FMN/FAD (module M00125, partly present)]
1. GTP <=> 2,5-Diamino-6-(5-phospho-D-ribosylamino)pyrimidin-4(3H)-one. GTP + 4 H2O <=> Formate + 2,5-Diamino-6-(5-phospho-D-ribosylamino)pyrimidin-4(3H)-one + 2 Orthophosphate (R00425, EC 3.5.4.25). Catalysed by GTP cyclohydrolase II: ribA (IRJ34_09155).
2. 2,5-Diamino-6-(5-phospho-D-ribosylamino)pyrimidin-4(3H)-one <=> 5-Amino-6-(5'-phosphoribosylamino)uracil. 2,5-Diamino-6-(5-phospho-D-ribosylamino)pyrimidin-4(3H)-one + H2O <=> 5-Amino-6-(5'-phosphoribosylamino)uracil + Ammonia (R03459, EC 3.5.4.26). Catalysed by diaminohydroxyphosphoribosylaminopyrimidine deaminase / 5-amino-6-(5-phosphoribosylamino)uracil reductase: ribD (IRJ34_09140).
3. 5-Amino-6-(5'-phosphoribosylamino)uracil <=> 5-Amino-6-(5'-phospho-D-ribitylamino)uracil. 5-Amino-6-(5'-phospho-D-ribitylamino)uracil + NADP+ <=> 5-Amino-6-(5'-phosphoribosylamino)uracil + NADPH + H+ (R03458, EC 1.1.1.193). Catalysed by diaminohydroxyphosphoribosylaminopyrimidine deaminase / 5-amino-6-(5-phosphoribosylamino)uracil reductase: ribD.
4. 5-Amino-6-(5'-phospho-D-ribitylamino)uracil <=> 5-Amino-6-(1-D-ribitylamino)uracil. Reaction R07280. No gene is listed for this step.
5. New starting compound: D-Ribulose 5-phosphate <=> L-3,4-Dihydroxybutan-2-one 4-phosphate. D-Ribulose 5-phosphate <=> L-3,4-Dihydroxybutan-2-one 4-phosphate + Formate (R07281, EC 4.1.99.12). Catalysed by 3,4-dihydroxy 2-butanone 4-phosphate synthase: ribB (IRJ34_09150).
6. 5-Amino-6-(1-D-ribitylamino)uracil + L-3,4-Dihydroxybutan-2-one 4-phosphate <=> 6,7-Dimethyl-8-(D-ribityl)lumazine. 5-Amino-6-(1-D-ribitylamino)uracil + L-3,4-Dihydroxybutan-2-one 4-phosphate <=> 6,7-Dimethyl-8-(D-ribityl)lumazine + 2 H2O + Orthophosphate (R04457, EC 2.5.1.78). Catalysed by 6,7-dimethyl-8-ribityllumazine synthase: ribH (IRJ34_09160).
7. 6,7-Dimethyl-8-(D-ribityl)lumazine <=> Riboflavin. 2 6,7-Dimethyl-8-(D-ribityl)lumazine <=> Riboflavin + 5-Amino-6-(1-D-ribitylamino)uracil (R00066, EC 2.5.1.9). Catalysed by riboflavin synthase: IRJ34_09145.
8. Riboflavin <=> FMN. ATP + Riboflavin <=> ADP + FMN (R00549, EC 2.7.1.26). Catalysed by riboflavin kinase / FMN adenylyltransferase: IRJ34_07845.
9. FMN <=> FAD. ATP + FMN <=> Diphosphate + FAD (R00161, EC 2.7.7.2). Catalysed by riboflavin kinase / FMN adenylyltransferase: IRJ34_07845.

[Methionine biosynthesis, aspartate => homoserine => methionine (module M00017, partly present)]
1. L-Aspartate <=> 4-Phospho-L-aspartate. Reaction R00480 (IRJ34_02800), as in step 1 of module M00016.
2. 4-Phospho-L-aspartate <=> L-Aspartate 4-semialdehyde. Reaction R02291 (asd), as in step 2 of module M00016.
3. L-Aspartate 4-semialdehyde <=> L-Homoserine. Reaction R01773 (IRJ34_09335, IRJ34_13085, IRJ34_20575), as in step 3 of module M00018. Alternatively: Reaction R01775 (IRJ34_09335, IRJ34_13085, IRJ34_20575), as in step 3 of module M00018.
4. L-Homoserine <=> O-Succinyl-L-homoserine. Succinyl-CoA + L-Homoserine <=> CoA + O-Succinyl-L-homoserine (R01777, EC 2.3.1.46). Catalysed by homoserine O-acetyltransferase/O-succinyltransferase: IRJ34_07045.
5. O-Succinyl-L-homoserine <=> L-Cystathionine. O-Succinyl-L-homoserine + L-Cysteine <=> L-Cystathionine + Succinate (R03260, EC 2.5.1.48). Catalysed by cystathionine gamma-synthase: IRJ34_03995, IRJ34_15180.
6. From the product of step 3: L-Homoserine <=> O-Phospho-L-homoserine. Reaction R01771 (thrB), as in step 4 of module M00018.
7. O-Phospho-L-homoserine <=> L-Cystathionine. Reaction R13363. No gene is listed for this step.
8. L-Cystathionine <=> L-Homocysteine. Reaction R01286. No gene is listed for this step.
9. L-Homocysteine <=> L-Methionine. 5-Methyltetrahydropteroyltri-L-glutamate + L-Homocysteine <=> Tetrahydropteroyltri-L-glutamate + L-Methionine (R04405, EC 2.1.1.14). Catalysed by 5-methyltetrahydropteroyltriglutamate--homocysteine methyltransferase: IRJ34_20195.

[Heme biosynthesis, bacteria, glutamyl-tRNA => coproporphyrin III => heme (module M00926, partly present)]
1. L-Glutamyl-tRNA(Glu) <=> (S)-4-Amino-5-oxopentanoate. Reaction R04109 (IRJ34_13820), as in step 1 of module M00846.
2. (S)-4-Amino-5-oxopentanoate <=> 5-Aminolevulinate. Reaction R02272 (hemL), as in step 2 of module M00846.
3. 5-Aminolevulinate <=> Porphobilinogen. Reaction R00036 (hemB), as in step 3 of module M00846.
4. Porphobilinogen <=> Hydroxymethylbilane. Reaction R00084 (hemC), as in step 4 of module M00846.
5. Hydroxymethylbilane <=> Uroporphyrinogen III. Reaction R03165 (IRJ34_06640, IRJ34_13790), as in step 5 of module M00846.
6. Uroporphyrinogen III <=> Coproporphyrinogen III. Reaction R03197 (hemE), as in step 7 of module M00121.
7. Coproporphyrinogen III <=> Coproporphyrin III. Coproporphyrinogen III + 3 Oxygen <=> Coproporphyrin III + 3 Hydrogen peroxide (R04178, EC 1.3.3.15). Catalysed by protoporphyrinogen/coproporphyrinogen III oxidase: hemG.
8. Coproporphyrin III <=> Fe-coproporphyrin III. Fe-coproporphyrin III + 2 H+ <=> Coproporphyrin III + Fe2+ (R11329, EC 4.99.1.9). Catalysed by protoporphyrin/coproporphyrin ferrochelatase: IRJ34_13800.
9. Fe-coproporphyrin III <=> Heme. Reaction R11522. No gene is listed for this step.

[Leucine degradation, leucine => acetoacetate + acetyl-CoA (module M00036, partly present)]
1. L-Leucine <=> 4-Methyl-2-oxopentanoate. L-Leucine + 2-Oxoglutarate <=> 4-Methyl-2-oxopentanoate + L-Glutamate (R01090, EC 2.6.1.42). Catalysed by branched-chain amino acid aminotransferase: IRJ34_12555.
2. 4-Methyl-2-oxopentanoate + Enzyme N6-(lipoyl)lysine => [Dihydrolipoyllysine-residue (2-methylpropanoyl)transferase] S-(3-methylbutanoyl)dihydrolipoyllysine. 4-Methyl-2-oxopentanoate + Thiamin diphosphate <=> 3-Methyl-1-hydroxybutyl-ThPP + CO2 (R07601, EC 1.2.4.4). Catalysed by 2-oxoisovalerate dehydrogenase E1 component subunit alpha: pdhA (IRJ34_07615), IRJ34_12760, pdhA (IRJ34_15720), pdhA (IRJ34_19360); 2-oxoisovalerate dehydrogenase E1 component subunit beta: IRJ34_07620, IRJ34_12765, IRJ34_15715, IRJ34_19355. Then: 3-Methyl-1-hydroxybutyl-ThPP + Enzyme N6-(lipoyl)lysine <=> [Dihydrolipoyllysine-residue (2-methylpropanoyl)transferase] S-(3-methylbutanoyl)dihydrolipoyllysine + Thiamin diphosphate (R07602, EC 1.2.4.4). Catalysed by 2-oxoisovalerate dehydrogenase E1 component subunit alpha: pdhA, IRJ34_12760; 2-oxoisovalerate dehydrogenase E1 component subunit beta: IRJ34_07620, IRJ34_12765, IRJ34_15715, IRJ34_19355.
3. [Dihydrolipoyllysine-residue (2-methylpropanoyl)transferase] S-(3-methylbutanoyl)dihydrolipoyllysine <=> 3-Methylbutanoyl-CoA + Enzyme N6-(dihydrolipoyl)lysine. 3-Methylbutanoyl-CoA + Enzyme N6-(dihydrolipoyl)lysine <=> CoA + [Dihydrolipoyllysine-residue (2-methylpropanoyl)transferase] S-(3-methylbutanoyl)dihydrolipoyllysine (R04097, EC 2.3.1.168). Catalysed by 2-oxoisovalerate dehydrogenase E2 component (dihydrolipoyl transacylase): IRJ34_07625, IRJ34_15710, IRJ34_19350.
4. Enzyme N6-(dihydrolipoyl)lysine <=> Enzyme N6-(lipoyl)lysine. Reaction R07618 (lpdA), as in step 6 of module M00009.
5. From the product of step 3: 3-Methylbutanoyl-CoA <=> 3-Methylcrotonyl-CoA. Reaction R04095. No gene is listed for this step.
6. 3-Methylcrotonyl-CoA <=> 3-Methylglutaconyl-CoA. ATP + 3-Methylcrotonyl-CoA + HCO3- <=> ADP + Orthophosphate + 3-Methylglutaconyl-CoA (R04138, EC 6.4.1.4). Catalysed by 3-methylcrotonyl-CoA carboxylase alpha subunit: IRJ34_07650; 3-methylcrotonyl-CoA carboxylase beta subunit: IRJ34_07645.
7. 3-Methylglutaconyl-CoA <=> (S)-3-Hydroxy-3-methylglutaryl-CoA. Reaction R02085. No gene is listed for this step.
8. (S)-3-Hydroxy-3-methylglutaryl-CoA <=> Acetoacetate. (S)-3-Hydroxy-3-methylglutaryl-CoA <=> Acetyl-CoA + Acetoacetate (R01360, EC 4.1.3.4). Catalysed by hydroxymethylglutaryl-CoA lyase: IRJ34_20440.

[Menaquinone biosynthesis, chorismate (+ polyprenyl-PP) => menaquinol (module M00116, partly present)]
1. Chorismate <=> Isochorismate (R01717, EC 5.4.4.2). Catalysed by menaquinone-specific isochorismate synthase: IRJ34_15570.
2. Isochorismate <=> 2-Succinyl-5-enolpyruvyl-6-hydroxy-3-cyclohexene-1-carboxylate. Isochorismate + 2-Oxoglutarate <=> 2-Succinyl-5-enolpyruvyl-6-hydroxy-3-cyclohexene-1-carboxylate + CO2 (R08165, EC 2.2.1.9). Catalysed by 2-succinyl-5-enolpyruvyl-6-hydroxy-3-cyclohexene-1-carboxylate synthase: menD (IRJ34_15590).
3. 2-Succinyl-5-enolpyruvyl-6-hydroxy-3-cyclohexene-1-carboxylate <=> (1R,6R)-6-Hydroxy-2-succinylcyclohexa-2,4-diene-1-carboxylate. Reaction R08166. No gene is listed for this step.
4. (1R,6R)-6-Hydroxy-2-succinylcyclohexa-2,4-diene-1-carboxylate <=> 2-Succinylbenzoate. 2-Succinylbenzoate + H2O <=> (1R,6R)-6-Hydroxy-2-succinylcyclohexa-2,4-diene-1-carboxylate (R04031, EC 4.2.1.113). Catalysed by o-succinylbenzoate synthase: IRJ34_15600.
5. 2-Succinylbenzoate <=> 2-Succinylbenzoyl-CoA. ATP + 2-Succinylbenzoate + CoA <=> AMP + Diphosphate + 2-Succinylbenzoyl-CoA (R04030, EC 6.2.1.26). Catalysed by o-succinylbenzoate---CoA ligase: IRJ34_16070.
6. 2-Succinylbenzoyl-CoA <=> 1,4-Dihydroxy-2-naphthoyl-CoA. 2-Succinylbenzoyl-CoA <=> 1,4-Dihydroxy-2-naphthoyl-CoA + H2O (R07263, EC 4.1.3.36). Catalysed by naphthoate synthase: IRJ34_16065.
7. 1,4-Dihydroxy-2-naphthoyl-CoA <=> 1,4-Dihydroxy-2-naphthoate. Reaction R07262. No gene is listed for this step.
8. 1,4-Dihydroxy-2-naphthoate + all-trans-Polyprenyl diphosphate <=> Demethylmenaquinol. all-trans-Polyprenyl diphosphate + 1,4-Dihydroxy-2-naphthoate <=> Demethylmenaquinol + Diphosphate + CO2 (R10757, EC 2.5.1.74). Catalysed by 1,4-dihydroxy-2-naphthoate polyprenyltransferase: IRJ34_16075.
9. Demethylmenaquinol <=> Menaquinol. Demethylmenaquinol + S-Adenosyl-L-methionine <=> Menaquinol + S-Adenosyl-L-homocysteine (R09736, EC 2.1.1.163). Catalysed by demethylmenaquinone methyltransferase / 2-methoxy-6-polyprenyl-1,4-benzoquinol methylase: IRJ34_15565.

[Photorespiration (module M00532, partly present)]
1. D-Ribulose 1,5-bisphosphate <=> 2-Phosphoglycolate + 3-Phospho-D-glycerate. Reaction R03140. No gene is listed for this step.
2. 2-Phosphoglycolate <=> Glycolate. 2-Phosphoglycolate + H2O <=> Glycolate + Orthophosphate (R01334, EC 3.1.3.18). Catalysed by phosphoglycolate phosphatase: IRJ34_10500, IRJ34_20595.
3. Glycolate + Oxygen <=> Glyoxylate + Hydrogen peroxide (R00475, EC 1.1.3.15). Catalysed by glycolate dehydrogenase FAD-linked subunit: IRJ34_04140, IRJ34_09645.
4. Hydrogen peroxide => Oxygen. 2 Hydrogen peroxide <=> Oxygen + 2 H2O (R00009, EC 1.11.1.6). Catalysed by catalase: IRJ34_09970, IRJ34_15340.
5. From the product of step 3: Glyoxylate + L-Glutamate <=> 2-Oxoglutarate + Glycine. Glycine + 2-Oxoglutarate <=> Glyoxylate + L-Glutamate (R00372, EC 2.6.1.44, 2.6.1.-). Catalysed by alanine-glyoxylate transaminase / serine-glyoxylate transaminase / serine-pyruvate transaminase: IRJ34_17430; 2-aminoadipate transaminase: IRJ34_09620, IRJ34_19320.
- Alternative to step 5: Glyoxylate <=> Glycine. L-Alanine + Glyoxylate <=> Pyruvate + Glycine (R00369, EC 2.6.1.44, 2.6.1.-). Catalysed by alanine-glyoxylate transaminase / serine-glyoxylate transaminase / serine-pyruvate transaminase: IRJ34_17430; 2-aminoadipate transaminase: IRJ34_09620, IRJ34_19320.
6. Glycine <=> L-Serine. Reaction R00945 (glyA), as in step 4 of module M00975.
7. L-Serine + Glyoxylate <=> Hydroxypyruvate + Glycine (R00588, EC 2.6.1.45). Catalysed by alanine-glyoxylate transaminase / serine-glyoxylate transaminase / serine-pyruvate transaminase: IRJ34_17430.
8. Hydroxypyruvate <=> D-Glycerate. Reaction R01388 or R01392. No gene is listed for this step.
9. D-Glycerate <=> 3-Phospho-D-glycerate. Reaction R01514. No gene is listed for this step.
10. From the product of step 7: Glycine <=> Ammonia. Reaction R01221 (gcvP, lpdA, gcvT, gcvH), as in step 4 of module M00621.

[Phenylacetate degradation, phenylaxetate => acetyl-CoA/succinyl-CoA (module M00878, partly present)]
1. Phenylacetic acid <=> Phenylacetyl-CoA. ATP + Phenylacetic acid + CoA <=> AMP + Diphosphate + Phenylacetyl-CoA (R02539, EC 6.2.1.30). Catalysed by phenylacetate-CoA ligase: paaK (IRJ34_15970).
2. Phenylacetyl-CoA <=> 2-(1,2-Epoxy-1,2-dihydrophenyl)acetyl-CoA. Phenylacetyl-CoA + Oxygen + NADPH + H+ <=> 2-(1,2-Epoxy-1,2-dihydrophenyl)acetyl-CoA + H2O + NADP+ (R09838, EC 1.14.13.149). Catalysed by ring-1,2-phenylacetyl-CoA epoxidase subunit PaaA: paaA (IRJ34_15880); ring-1,2-phenylacetyl-CoA epoxidase subunit PaaB: paaB (IRJ34_15875); ring-1,2-phenylacetyl-CoA epoxidase subunit PaaC: paaC (IRJ34_15870); ring-1,2-phenylacetyl-CoA epoxidase subunit PaaD: paaD (IRJ34_15865); ring-1,2-phenylacetyl-CoA epoxidase subunit PaaE: paaE (IRJ34_15860).
3. 2-(1,2-Epoxy-1,2-dihydrophenyl)acetyl-CoA <=> 2-Oxepin-2(3H)-ylideneacetyl-CoA. Reaction R09837. No gene is listed for this step.
4. 2-Oxepin-2(3H)-ylideneacetyl-CoA <=> 3-Oxo-5,6-dehydrosuberyl-CoA semialdehyde. 2-Oxepin-2(3H)-ylideneacetyl-CoA + H2O <=> 3-Oxo-5,6-dehydrosuberyl-CoA semialdehyde (R09836, EC 3.3.2.12). Catalysed by oxepin-CoA hydrolase / 3-oxo-5,6-dehydrosuberyl-CoA semialdehyde dehydrogenase: paaZ (IRJ34_15990).
5. 3-Oxo-5,6-dehydrosuberyl-CoA semialdehyde <=> 3-Oxo-5,6-dehydrosuberyl-CoA. 3-Oxo-5,6-dehydrosuberyl-CoA semialdehyde + NADP+ + H2O <=> 3-Oxo-5,6-dehydrosuberyl-CoA + NADPH + H+ (R09820, EC 1.2.1.91). Catalysed by oxepin-CoA hydrolase / 3-oxo-5,6-dehydrosuberyl-CoA semialdehyde dehydrogenase: paaZ.
6. 3-Oxo-5,6-dehydrosuberyl-CoA <=> 5-Carboxy-2-pentenoyl-CoA. Reaction R09839. No gene is listed for this step.
7. 5-Carboxy-2-pentenoyl-CoA <=> (3S)-3-Hydroxyadipyl-CoA. 5-Carboxy-2-pentenoyl-CoA + H2O <=> (3S)-3-Hydroxyadipyl-CoA (R06942, EC 4.2.1.17). Catalysed by enoyl-CoA hydratase: IRJ34_02185.
8. (3S)-3-Hydroxyadipyl-CoA <=> 3-Oxoadipyl-CoA. (3S)-3-Hydroxyadipyl-CoA + NAD+ <=> 3-Oxoadipyl-CoA + NADH + H+ (R06941, EC 1.1.1.157). Catalysed by 3-hydroxybutyryl-CoA dehydrogenase: IRJ34_05315, IRJ34_16015.
9. 3-Oxoadipyl-CoA <=> Succinyl-CoA. Succinyl-CoA + Acetyl-CoA <=> CoA + 3-Oxoadipyl-CoA (R00829, EC 2.3.1.16). Catalysed by acetyl-CoA acyltransferase: IRJ34_08995.

[Tryptophan biosynthesis, chorismate => tryptophan (module M00023, partly present)]
1. Chorismate <=> Anthranilate. Chorismate + Ammonia <=> Anthranilate + Pyruvate + H2O (R00985, EC 4.1.3.27). Catalysed by anthranilate synthase component I: IRJ34_09190. Alternatively: Chorismate + L-Glutamine <=> Anthranilate + Pyruvate + L-Glutamate (R00986, EC 4.1.3.27). Catalysed by anthranilate synthase component I: IRJ34_09190.
2. Anthranilate <=> N-(5-Phospho-D-ribosyl)anthranilate. N-(5-Phospho-D-ribosyl)anthranilate + Diphosphate <=> Anthranilate + 5-Phospho-alpha-D-ribose 1-diphosphate (R01073, EC 2.4.2.18). Catalysed by anthranilate phosphoribosyltransferase: trpD (IRJ34_11145).
3. N-(5-Phospho-D-ribosyl)anthranilate <=> 1-(2-Carboxyphenylamino)-1-deoxy-D-ribulose 5-phosphate (R03509, EC 5.3.1.24). Catalysed by phosphoribosylanthranilate isomerase: IRJ34_17555; phosphoribosyl isomerase A: priA.
4. 1-(2-Carboxyphenylamino)-1-deoxy-D-ribulose 5-phosphate <=> Indoleglycerol phosphate. 1-(2-Carboxyphenylamino)-1-deoxy-D-ribulose 5-phosphate <=> Indoleglycerol phosphate + CO2 + H2O (R03508, EC 4.1.1.48). Catalysed by indole-3-glycerol phosphate synthase: trpC (IRJ34_09205).
5. Indoleglycerol phosphate <=> L-Tryptophan. L-Serine + Indoleglycerol phosphate <=> L-Tryptophan + D-Glyceraldehyde 3-phosphate + H2O (R02722, EC 4.2.1.20). Catalysed by tryptophan synthase alpha chain: trpA (IRJ34_09215); tryptophan synthase beta chain: trpB (IRJ34_09210).

[De novo pyrimidine biosynthesis, glutamine (+ PRPP) => UMP (module M00051, partly present)]
1. L-Glutamine <=> Carbamoyl phosphate. 2 ATP + L-Glutamine + HCO3- + H2O <=> 2 ADP + Orthophosphate + L-Glutamate + Carbamoyl phosphate (R00575, EC 6.3.5.5). Catalysed by carbamoyl-phosphate synthase large subunit: carB (IRJ34_11425); carbamoyl-phosphate synthase small subunit: carA (IRJ34_11430).
2. Carbamoyl phosphate <=> N-Carbamoyl-L-aspartate. Carbamoyl phosphate + L-Aspartate <=> Orthophosphate + N-Carbamoyl-L-aspartate (R01397, EC 2.1.3.2). Catalysed by aspartate carbamoyltransferase catalytic subunit: IRJ34_11445.
3. N-Carbamoyl-L-aspartate <=> (S)-Dihydroorotate. (S)-Dihydroorotate + H2O <=> N-Carbamoyl-L-aspartate (R01993, EC 3.5.2.3). Catalysed by dihydroorotase: IRJ34_11440.
4. (S)-Dihydroorotate <=> Orotate. (S)-Dihydroorotate + Quinone <=> Orotate + Hydroquinone (R01868, EC 1.3.5.2). Catalysed by dihydroorotate dehydrogenase: IRJ34_11210.
5. Orotate + 5-Phospho-alpha-D-ribose 1-diphosphate <=> Orotidine 5'-phosphate. Orotidine 5'-phosphate + Diphosphate <=> Orotate + 5-Phospho-alpha-D-ribose 1-diphosphate (R01870, EC 2.4.2.10). Catalysed by orotate phosphoribosyltransferase: pyrE (IRJ34_02345).
6. Orotidine 5'-phosphate <=> UMP. Orotidine 5'-phosphate <=> UMP + CO2 (R00965, EC 4.1.1.23). Catalysed by orotidine-5'-phosphate decarboxylase: pyrF (IRJ34_11420).

[Lysine degradation, bacteria, L-lysine => glutarate => succinate/acetyl-CoA (module M00957, partly present)]
1. L-Lysine <=> 5-Aminopentanamide. L-Lysine + Oxygen <=> 5-Aminopentanamide + CO2 + H2O (R00449, EC 1.13.12.2). Catalysed by lysine 2-monooxygenase: IRJ34_05920.
2. 5-Aminopentanamide <=> 5-Aminopentanoate. Reaction R02273. No gene is listed for this step.
3. 5-Aminopentanoate <=> 5-Oxopentanoate. 5-Aminopentanoate + 2-Oxoglutarate <=> 5-Oxopentanoate + L-Glutamate (R02274, EC 2.6.1.48). Catalysed by 4-aminobutyrate aminotransferase / (S)-3-amino-2-methylpropionate transaminase / 5-aminovalerate transaminase: gabT.
4. 5-Oxopentanoate <=> Glutarate. 5-Oxopentanoate + NAD+ + H2O <=> Glutarate + NADH + H+ (R02401, EC 1.2.1.20). Catalysed by succinate-semialdehyde dehydrogenase / glutarate-semialdehyde dehydrogenase: IRJ34_06425, IRJ34_19415.
5. Glutarate + 2-Oxoglutarate <=> (S)-2-Hydroxyglutarate + Succinate. Reaction R12216. No gene is listed for this step.
6. (S)-2-Hydroxyglutarate <=> 2-Oxoglutarate. Reaction R12217. No gene is listed for this step.
7. From the product of step 4: Glutarate <=> Glutaryl-CoA. Reaction R13035. No gene is listed for this step.
8. Glutaryl-CoA <=> Crotonoyl-CoA. Glutaryl-CoA + Electron-transferring flavoprotein <=> Crotonoyl-CoA + Reduced electron-transferring flavoprotein + CO2 (R02488, EC 1.3.8.6). Catalysed by glutaryl-CoA dehydrogenase: IRJ34_02210, IRJ34_03410, IRJ34_04400, IRJ34_07515, IRJ34_15160.
9. Crotonoyl-CoA <=> (S)-3-Hydroxybutanoyl-CoA. Reaction R03026 (IRJ34_02185, IRJ34_16020), as in step 26 of module M00087.
10. (S)-3-Hydroxybutanoyl-CoA <=> Acetoacetyl-CoA. Reaction R01975. No gene is listed for this step.
11. Acetoacetyl-CoA <=> Acetyl-CoA. Reaction R00238 (IRJ34_01975, IRJ34_06190, IRJ34_10670, IRJ34_10815, IRJ34_14825, IRJ34_08995), as in step 28 of module M00087.

[Thiamine biosynthesis, prokaryotes, AIR (+ DXP/glycine) => TMP/TPP (module M00895, partly present)]
1. Sulfur-carrier protein <=> Adenylyl-[sulfur-carrier protein]. Reaction R07459. No gene is listed for this step.
2. Adenylyl-[sulfur-carrier protein] <=> Thiocarboxy-[sulfur-carrier protein]. Reaction R07461. No gene is listed for this step.
3. New starting compound: Glycine <=> Iminoglycine. Glycine + Oxygen <=> Iminoglycine + Hydrogen peroxide (R07463, EC 1.4.3.19). Catalysed by glycine oxidase: thiO (IRJ34_13860).
4. 1-Deoxy-D-xylulose 5-phosphate + Iminoglycine + Thiocarboxy-[sulfur-carrier protein] <=> 2-[(2R,5Z)-2-Carboxy-4-methylthiazol-5(2H)-ylidene]ethyl phosphate. 1-Deoxy-D-xylulose 5-phosphate + Iminoglycine + Thiocarboxy-[sulfur-carrier protein] <=> 2-[(2R,5Z)-2-Carboxy-4-methylthiazol-5(2H)-ylidene]ethyl phosphate + Sulfur-carrier protein + 2 H2O (R10247, EC 2.8.1.10). Catalysed by thiazole synthase: IRJ34_13850.
5. 2-[(2R,5Z)-2-Carboxy-4-methylthiazol-5(2H)-ylidene]ethyl phosphate <=> 2-(2-Carboxy-4-methylthiazol-5-yl)ethyl phosphate. Reaction R09977. No gene is listed for this step.
6. New starting compound: Aminoimidazole ribotide <=> 4-Amino-2-methyl-5-(phosphooxymethyl)pyrimidine. Aminoimidazole ribotide + S-Adenosyl-L-methionine <=> 4-Amino-2-methyl-5-(phosphooxymethyl)pyrimidine + 5'-Deoxyadenosine + L-Methionine + Formate + CO (R03472, EC 4.1.99.17). Catalysed by phosphomethylpyrimidine synthase: thiC (IRJ34_12340).
7. 4-Amino-2-methyl-5-(phosphooxymethyl)pyrimidine <=> 4-Amino-5-hydroxymethyl-2-methylpyrimidine diphosphate. ATP + 4-Amino-2-methyl-5-(phosphooxymethyl)pyrimidine <=> ADP + 4-Amino-5-hydroxymethyl-2-methylpyrimidine diphosphate (R04509, EC 2.7.4.7). Catalysed by hydroxymethylpyrimidine/phosphomethylpyrimidine kinase: thiD (IRJ34_11895).
8. 4-Amino-5-hydroxymethyl-2-methylpyrimidine diphosphate + 2-(2-Carboxy-4-methylthiazol-5-yl)ethyl phosphate <=> Thiamin monophosphate. 4-Amino-5-hydroxymethyl-2-methylpyrimidine diphosphate + 2-(2-Carboxy-4-methylthiazol-5-yl)ethyl phosphate <=> Thiamin monophosphate + Diphosphate + CO2 (R10712, EC 2.5.1.3). Catalysed by thiamine-phosphate pyrophosphorylase: thiE (IRJ34_13865).
9. Thiamin monophosphate <=> Thiamin diphosphate. ATP + Thiamin monophosphate <=> ADP + Thiamin diphosphate (R00617, EC 2.7.4.16). Catalysed by thiamine-monophosphate kinase: thiL (IRJ34_12455).

[Glyoxylate cycle (module M00012, partly present)]
1. Acetyl-CoA + Oxaloacetate <=> Citrate. Reaction R00351 (IRJ34_14015, IRJ34_08315), as in step 1 of module M00009.
2. Citrate <=> cis-Aconitate. Reaction R01325 (acnA), as in step 2 of module M00009.
3. cis-Aconitate <=> Isocitrate. Reaction R01900 (acnA), as in step 2 of module M00009.
4. Isocitrate <=> Glyoxylate. Isocitrate <=> Succinate + Glyoxylate (R00479, EC 4.1.3.1). Catalysed by isocitrate/methylisocitrate lyase: aceA.
5. Acetyl-CoA + Glyoxylate <=> (S)-Malate. (S)-Malate + CoA <=> Acetyl-CoA + H2O + Glyoxylate (R00472, EC 2.3.3.9). Catalysed by malate synthase: aceB (IRJ34_03275), aceB (IRJ34_16725).
6. (S)-Malate <=> Oxaloacetate. Reaction R00342. No gene is listed for this step.

[Trehalose biosynthesis, D-glucose-1P => trehalose (module M00565, partly present)]
1. D-Glucose 1-phosphate <=> ADP-glucose. ATP + D-Glucose 1-phosphate <=> Diphosphate + ADP-glucose (R00948, EC 2.7.7.27). Catalysed by glucose-1-phosphate adenylyltransferase: glgC (IRJ34_10795).
2. ADP-glucose <=> Amylose. Reaction R02421. No gene is listed for this step.
3. Amylose <=> Starch (R02110, EC 2.4.1.18). Catalysed by 1,4-alpha-glucan branching enzyme: IRJ34_04100.
4. Starch <=> Maltodextrin. Starch + n H2O <=> (n+1) Maltodextrin (R11261, EC 3.2.1.68). Catalysed by isoamylase: glgX (IRJ34_14510).
5. Maltodextrin <=> 1-alpha-D-[(1->4)-alpha-D-Glucosyl](n-1)-alpha-D-glucopyranoside (R01824, EC 5.4.99.15). Catalysed by (1->4)-alpha-D-glucan 1-alpha-D-glucosylmutase: treY (IRJ34_14505).
6. 1-alpha-D-[(1->4)-alpha-D-Glucosyl](n-1)-alpha-D-glucopyranoside <=> alpha,alpha-Trehalose. 1-alpha-D-[(1->4)-alpha-D-Glucosyl](n-1)-alpha-D-glucopyranoside + H2O <=> alpha,alpha-Trehalose + Maltodextrin (R11256, EC 3.2.1.141). Catalysed by maltooligosyltrehalose trehalohydrolase: treZ (IRJ34_14500).

[NAD biosynthesis, tryptophan => quinolinate => NAD (module M00912, partly present)]
1. L-Tryptophan <=> L-Formylkynurenine. L-Tryptophan + Oxygen <=> L-Formylkynurenine (R00678, EC 1.13.11.11). Catalysed by tryptophan 2,3-dioxygenase: kynA (IRJ34_10380).
2. L-Formylkynurenine <=> L-Kynurenine. Reaction R01959. No gene is listed for this step.
3. L-Kynurenine <=> 3-Hydroxy-L-kynurenine. Reaction R01960. No gene is listed for this step.
4. 3-Hydroxy-L-kynurenine <=> 3-Hydroxyanthranilate. 3-Hydroxy-L-kynurenine + H2O <=> 3-Hydroxyanthranilate + L-Alanine (R02668, EC 3.7.1.3). Catalysed by kynureninase: kynU (IRJ34_10375).
5. 3-Hydroxyanthranilate <=> 2-Amino-3-carboxymuconate semialdehyde. Reaction R02665. No gene is listed for this step.
6. 2-Amino-3-carboxymuconate semialdehyde <=> Quinolinate. Quinolinate + H2O <=> 2-Amino-3-carboxymuconate semialdehyde (R04293). Non-enzymatic.
7. Quinolinate <=> Nicotinate D-ribonucleotide. Reaction R03348 (nadC), as in step 3 of module M00115.
8. Nicotinate D-ribonucleotide <=> Deamino-NAD+. Reaction R03005 (nadD), as in step 4 of module M00115.
9. Deamino-NAD+ <=> NAD+. Reaction R00189 (nadE), as in step 5 of module M00115.

[Pyrimidine degradation, uracil => beta-alanine, thymine => 3-aminoisobutanoate (module M00046, partly present)]
1. Uracil <=> 5,6-Dihydrouracil. Reaction R00978 or R00977. No gene is listed for this step.
2. 5,6-Dihydrouracil <=> 3-Ureidopropionate. 5,6-Dihydrouracil + H2O <=> 3-Ureidopropionate (R02269, EC 3.5.2.2). Catalysed by dihydropyrimidinase: IRJ34_19805.
3. 3-Ureidopropionate <=> beta-Alanine. 3-Ureidopropionate + H2O <=> beta-Alanine + CO2 + Ammonia (R00905, EC 3.5.1.6). Catalysed by beta-ureidopropionase / N-carbamoyl-L-amino-acid hydrolase: IRJ34_18490, IRJ34_19120.
4. New starting compound: Thymine <=> (R)-5,6-Dihydrothymine. Reaction R01415 or R11026. No gene is listed for this step.
5. (R)-5,6-Dihydrothymine <=> (R)-3-Ureidoisobutyrate. (R)-5,6-Dihydrothymine + H2O <=> (R)-3-Ureidoisobutyrate (R03055, EC 3.5.2.2). Catalysed by dihydropyrimidinase: IRJ34_19805.
6. (R)-3-Ureidoisobutyrate <=> (R)-3-Amino-2-methylpropanoate. (R)-3-Ureidoisobutyrate + H2O <=> (R)-3-Amino-2-methylpropanoate + CO2 + Ammonia (R04666, EC 3.5.1.6). Catalysed by beta-ureidopropionase / N-carbamoyl-L-amino-acid hydrolase: IRJ34_18490, IRJ34_19120.

[ADP-LDmanHep biosynthesis, sedoheptulose-7P => ADP-LDmanHep (module M00064, partly present)]
1. Sedoheptulose 7-phosphate <=> D-glycero-beta-D-manno-Heptose 7-phosphate (R05645, EC 5.3.1.28). Catalysed by D-sedoheptulose 7-phosphate isomerase: IRJ34_00500, IRJ34_05280.
2. D-glycero-beta-D-manno-Heptose 7-phosphate <=> D-glycero-beta-D-manno-Heptose 1,7-bisphosphate. ATP + D-glycero-beta-D-manno-Heptose 7-phosphate <=> ADP + D-glycero-beta-D-manno-Heptose 1,7-bisphosphate (R05646, EC 2.7.1.167). Catalysed by D-beta-D-heptose 7-phosphate kinase / D-beta-D-heptose 1-phosphate adenosyltransferase: IRJ34_00505, rfaE2 (IRJ34_00520).
3. D-glycero-beta-D-manno-Heptose 1,7-bisphosphate <=> D-glycero-beta-D-manno-Heptose 1-phosphate. D-glycero-beta-D-manno-Heptose 1,7-bisphosphate + H2O <=> D-glycero-beta-D-manno-Heptose 1-phosphate + Orthophosphate (R05647, EC 3.1.3.82). Catalysed by D-glycero-D-manno-heptose 1,7-bisphosphate phosphatase: IRJ34_00480.
